AGORA2 Blautia torques ERR1022479: Transport, extracellular (part 1 of 2)
Organism: Blautia torques ERR1022479
144 reactions and 159 genes.

1. meso-2,6-Diaminoheptanedioate transport via proton symport, reversible (26DAPt2r)
   meso-2,6-Diaminoheptanedioate [extracellular space] + H+ [extracellular space] ⇌ meso-2,6-Diaminoheptanedioate [cytosol] + H+ [cytosol]

2. 4-aminobenzoic acid transport via proton symport (4ABZt2)
   4-Aminobenzoate [extracellular space] + H+ [extracellular space] → 4-Aminobenzoate [cytosol] + H+ [cytosol]

3. Acetaldehyde Reversible Transport (ACALDt)
   Acetaldehyde [extracellular space] ⇌ Acetaldehyde [cytosol]
   MetaNetX MNXR95212

4. N-acetylgalactosamine reversible transport via proton symport (ACGALt2r)
   N-acetyl-D-galactosamine [extracellular space] + H+ [extracellular space] ⇌ N-acetyl-D-galactosamine [cytosol] + H+ [cytosol]

5. N-acetylglucosamine transport via proton symport irreversible (ACGAMt2)
   N-acetyl-D-glucosamine [extracellular space] + H+ [extracellular space] → N-acetyl-D-glucosamine [cytosol] + H+ [cytosol]

6. N-Acetyl-D-glucosamine transport via PEP:Pyr PTS (ACGApts), EC 2.7.1.69
   N-acetyl-D-glucosamine [extracellular space] + Phosphoenolpyruvate [cytosol] → N-acetyl-D-glucosamine 6-phosphate(2-) [cytosol] + Pyruvate [cytosol]
   Genes: (ERR1022479.contigs.RAST.CDS.4615 or ERR1022479.contigs.RAST.CDS.693 or ERR1022479.contigs.RAST.CDS.2081) and ERR1022479.contigs.RAST.CDS.2081 and (ERR1022479.contigs.RAST.CDS.4962 or ERR1022479.contigs.RAST.CDS.1117) and (ERR1022479.contigs.RAST.CDS.4962 or ERR1022479.contigs.RAST.CDS.1117)
   MetaNetX MNXR81468

7. N-acetylneuraminic acid uptake via ABC transporter (ACNAMabc)
   N-acetylneuraminate [extracellular space] + ATP [cytosol] + H2O [cytosol] → N-acetylneuraminate [cytosol] + ADP [cytosol] + H+ [cytosol] + phosphate [cytosol]

8. acetate transporter (ACtr)
   Acetate [extracellular space] ⇌ Acetate [cytosol]

9. adenine transport in via proton symport (ADEt2)
   Adenine [extracellular space] + H+ [extracellular space] → Adenine [cytosol] + H+ [cytosol]

10. Adenosylcobalamin transport via ABC system (ADOCBLabc)
   Adenosylcobalamin [extracellular space] + ATP [cytosol] + H2O [cytosol] → Adenosylcobalamin [cytosol] + ADP [cytosol] + H+ [cytosol] + phosphate [cytosol]
   Genes: (ERR1022479.contigs.RAST.CDS.1775 or ERR1022479.contigs.RAST.CDS.4916) and (ERR1022479.contigs.RAST.CDS.4918 or ERR1022479.contigs.RAST.CDS.1777) and (ERR1022479.contigs.RAST.CDS.4917 or ERR1022479.contigs.RAST.CDS.1776)
   MetaNetX MNXR79875

11. L-alanyl-L-aspartate transport via ABC system (ALAASPabc)
   L-alanyl-L-aspartate [extracellular space] + ATP [cytosol] + H2O [cytosol] → ADP [cytosol] + L-alanyl-L-aspartate [cytosol] + H+ [cytosol] + phosphate [cytosol]
   Genes: (ERR1022479.contigs.RAST.CDS.404 or ERR1022479.contigs.RAST.CDS.5349) or (ERR1022479.contigs.RAST.CDS.5347 or ERR1022479.contigs.RAST.CDS.5061 or ERR1022479.contigs.RAST.CDS.406) or (ERR1022479.contigs.RAST.CDS.5059 or ERR1022479.contigs.RAST.CDS.5348 or ERR1022479.contigs.RAST.CDS.405) or ERR1022479.contigs.RAST.CDS.5383 or (ERR1022479.contigs.RAST.CDS.1744 or ERR1022479.contigs.RAST.CDS.5386 or ERR1022479.contigs.RAST.CDS.5350 or ERR1022479.contigs.RAST.CDS.5058 or ERR1022479.contigs.RAST.CDS.408)
   MetaNetX MNXR66728

12. L-alanyl-L-glutamine transport via ABC system (ALAGLNabc)
   L-alanyl-L-glutamine [extracellular space] + ATP [cytosol] + H2O [cytosol] → ADP [cytosol] + L-alanyl-L-glutamine [cytosol] + H+ [cytosol] + phosphate [cytosol]
   Genes: (ERR1022479.contigs.RAST.CDS.404 or ERR1022479.contigs.RAST.CDS.5349) or (ERR1022479.contigs.RAST.CDS.5347 or ERR1022479.contigs.RAST.CDS.406 or ERR1022479.contigs.RAST.CDS.5061) or (ERR1022479.contigs.RAST.CDS.405 or ERR1022479.contigs.RAST.CDS.5348 or ERR1022479.contigs.RAST.CDS.5059) or ERR1022479.contigs.RAST.CDS.5383 or (ERR1022479.contigs.RAST.CDS.5058 or ERR1022479.contigs.RAST.CDS.408 or ERR1022479.contigs.RAST.CDS.5350 or ERR1022479.contigs.RAST.CDS.5386 or ERR1022479.contigs.RAST.CDS.1744)
   MetaNetX MNXR66733

13. L-alanyl-L-glutamate transport via ABC system (ALAGLUabc)
   L-alanyl-L-glutamate [extracellular space] + ATP [cytosol] + H2O [cytosol] → ADP [cytosol] + L-alanyl-L-glutamate [cytosol] + H+ [cytosol] + phosphate [cytosol]
   Genes: (ERR1022479.contigs.RAST.CDS.5349 or ERR1022479.contigs.RAST.CDS.404) or (ERR1022479.contigs.RAST.CDS.5347 or ERR1022479.contigs.RAST.CDS.5061 or ERR1022479.contigs.RAST.CDS.406) or (ERR1022479.contigs.RAST.CDS.405 or ERR1022479.contigs.RAST.CDS.5059 or ERR1022479.contigs.RAST.CDS.5348) or ERR1022479.contigs.RAST.CDS.5383 or (ERR1022479.contigs.RAST.CDS.1744 or ERR1022479.contigs.RAST.CDS.5350 or ERR1022479.contigs.RAST.CDS.5386 or ERR1022479.contigs.RAST.CDS.5058 or ERR1022479.contigs.RAST.CDS.408)
   MetaNetX MNXR27782

14. L-alanylglycine transport via ABC system (ALAGLYabc)
   L-alanylglycine [extracellular space] + ATP [cytosol] + H2O [cytosol] → ADP [cytosol] + L-alanylglycine [cytosol] + H+ [cytosol] + phosphate [cytosol]
   Genes: (ERR1022479.contigs.RAST.CDS.404 or ERR1022479.contigs.RAST.CDS.5349) or (ERR1022479.contigs.RAST.CDS.5347 or ERR1022479.contigs.RAST.CDS.5061 or ERR1022479.contigs.RAST.CDS.406) or (ERR1022479.contigs.RAST.CDS.405 or ERR1022479.contigs.RAST.CDS.5348 or ERR1022479.contigs.RAST.CDS.5059) or ERR1022479.contigs.RAST.CDS.5383 or (ERR1022479.contigs.RAST.CDS.408 or ERR1022479.contigs.RAST.CDS.5058 or ERR1022479.contigs.RAST.CDS.1744 or ERR1022479.contigs.RAST.CDS.5386 or ERR1022479.contigs.RAST.CDS.5350)
   MetaNetX MNXR66734

15. L-alanyl-L-histidine transport via ABC system (ALAHISabc)
   L-alanyl-L-histidine [extracellular space] + ATP [cytosol] + H2O [cytosol] → ADP [cytosol] + L-alanyl-L-histidine [cytosol] + H+ [cytosol] + phosphate [cytosol]
   Genes: (ERR1022479.contigs.RAST.CDS.404 or ERR1022479.contigs.RAST.CDS.5349) or (ERR1022479.contigs.RAST.CDS.5347 or ERR1022479.contigs.RAST.CDS.5061 or ERR1022479.contigs.RAST.CDS.406) or (ERR1022479.contigs.RAST.CDS.405 or ERR1022479.contigs.RAST.CDS.5059 or ERR1022479.contigs.RAST.CDS.5348) or ERR1022479.contigs.RAST.CDS.5383 or (ERR1022479.contigs.RAST.CDS.408 or ERR1022479.contigs.RAST.CDS.5058 or ERR1022479.contigs.RAST.CDS.1744 or ERR1022479.contigs.RAST.CDS.5350 or ERR1022479.contigs.RAST.CDS.5386)
   MetaNetX MNXR66735

16. L-alanyl-L-leucine transport via ABC system (ALALEUabc)
   L-alanyl-L-leucine [extracellular space] + ATP [cytosol] + H2O [cytosol] → ADP [cytosol] + L-alanyl-L-leucine [cytosol] + H+ [cytosol] + phosphate [cytosol]
   Genes: (ERR1022479.contigs.RAST.CDS.404 or ERR1022479.contigs.RAST.CDS.5349) or (ERR1022479.contigs.RAST.CDS.5061 or ERR1022479.contigs.RAST.CDS.406 or ERR1022479.contigs.RAST.CDS.5347) or (ERR1022479.contigs.RAST.CDS.5348 or ERR1022479.contigs.RAST.CDS.5059 or ERR1022479.contigs.RAST.CDS.405) or ERR1022479.contigs.RAST.CDS.5383 or (ERR1022479.contigs.RAST.CDS.5386 or ERR1022479.contigs.RAST.CDS.5350 or ERR1022479.contigs.RAST.CDS.1744 or ERR1022479.contigs.RAST.CDS.408 or ERR1022479.contigs.RAST.CDS.5058)
   MetaNetX MNXR66736

17. L-alanyl-L-threonine transport via ABC system (ALATHRabc)
   L-alanyl-L-threonine [extracellular space] + ATP [cytosol] + H2O [cytosol] → ADP [cytosol] + L-alanyl-L-threonine [cytosol] + H+ [cytosol] + phosphate [cytosol]
   Genes: (ERR1022479.contigs.RAST.CDS.404 or ERR1022479.contigs.RAST.CDS.5349) or (ERR1022479.contigs.RAST.CDS.5347 or ERR1022479.contigs.RAST.CDS.5061 or ERR1022479.contigs.RAST.CDS.406) or (ERR1022479.contigs.RAST.CDS.405 or ERR1022479.contigs.RAST.CDS.5348 or ERR1022479.contigs.RAST.CDS.5059) or ERR1022479.contigs.RAST.CDS.5383 or (ERR1022479.contigs.RAST.CDS.1744 or ERR1022479.contigs.RAST.CDS.5350 or ERR1022479.contigs.RAST.CDS.5386 or ERR1022479.contigs.RAST.CDS.408 or ERR1022479.contigs.RAST.CDS.5058)
   MetaNetX MNXR79909

18. L-Alanine Reversible Transport via Proton Symport (ALAt2r)
   L-alanine [extracellular space] + H+ [extracellular space] ⇌ L-alanine [cytosol] + H+ [cytosol]
   Genes: ERR1022479.contigs.RAST.CDS.648 or ERR1022479.contigs.RAST.CDS.3918
   MetaNetX MNXR95704

19. Allatoin transport in via proton symport (ALLTNt2r)
   Allantoin [extracellular space] + H+ [extracellular space] ⇌ Allantoin [cytosol] + H+ [cytosol]
   Genes: ERR1022479.contigs.RAST.CDS.3893 or ERR1022479.contigs.RAST.CDS.3103
   MetaNetX MNXR81660

20. arbutin transport via PEP:Pyr PTS (ARBTpts)
   Arbutin [extracellular space] + Phosphoenolpyruvate [cytosol] → Arbutin 6-phosphate [cytosol] + Pyruvate [cytosol]
   Genes: (ERR1022479.contigs.RAST.CDS.4615 or ERR1022479.contigs.RAST.CDS.2081 or ERR1022479.contigs.RAST.CDS.693) and (ERR1022479.contigs.RAST.CDS.1990 or ERR1022479.contigs.RAST.CDS.1987) and (ERR1022479.contigs.RAST.CDS.1990 or ERR1022479.contigs.RAST.CDS.1987) and (ERR1022479.contigs.RAST.CDS.1987 or ERR1022479.contigs.RAST.CDS.1990) and ERR1022479.contigs.RAST.CDS.2081
   MetaNetX MNXR27756

21. L-arabinose transport via ABC system (ARBabc), EC 3.6.3.17
   L-arabinose [extracellular space] + ATP [cytosol] + H2O [cytosol] → ADP [cytosol] + L-arabinose [cytosol] + H+ [cytosol] + phosphate [cytosol]
   Genes: ((ERR1022479.contigs.RAST.CDS.2859 or ERR1022479.contigs.RAST.CDS.378 or ERR1022479.contigs.RAST.CDS.1973 or ERR1022479.contigs.RAST.CDS.2117) and (ERR1022479.contigs.RAST.CDS.1974 or ERR1022479.contigs.RAST.CDS.2860 or ERR1022479.contigs.RAST.CDS.379 or ERR1022479.contigs.RAST.CDS.2118) and (ERR1022479.contigs.RAST.CDS.2858 or ERR1022479.contigs.RAST.CDS.1972 or ERR1022479.contigs.RAST.CDS.2116 or ERR1022479.contigs.RAST.CDS.377)) or (ERR1022479.contigs.RAST.CDS.3408 or ERR1022479.contigs.RAST.CDS.2795 or ERR1022479.contigs.RAST.CDS.678) or (unknown gene and ERR1022479.contigs.RAST.CDS.4467 and unknown gene)
   MetaNetX MNXR774

22. L-asparagine reversible transport via proton symport (ASNt2r)
   L-asparagine [extracellular space] + H+ [extracellular space] ⇌ L-asparagine [cytosol] + H+ [cytosol]
   MetaNetX MNXR849

23. L-aspartate reversible transport via proton symport (ASPt2r)
   L-aspartate [extracellular space] + H+ [extracellular space] ⇌ L-aspartate [cytosol] + H+ [cytosol]
   MetaNetX MNXR873

24. Biotin transport via ABC system (BTNabc)
   ATP [cytosol] + Biotin [extracellular space] + H2O [cytosol] → ADP [cytosol] + Biotin [cytosol] + H+ [cytosol] + phosphate [cytosol]
   Genes: ERR1022479.contigs.RAST.CDS.5289 or ERR1022479.contigs.RAST.CDS.4768 or ERR1022479.contigs.RAST.CDS.1088
   MetaNetX MNXR27598

25. Calcium transport via proton antiport, irreversible (CAt4i)
   calcium(2+) [extracellular space] + H+ [cytosol] → calcium(2+) [cytosol] + H+ [extracellular space]
   MetaNetX MNXR1036

26. Cob(1)alamin transport via ABC system (CBL1abc), EC 3.6.3.33
   ATP [cytosol] + Cob(I)alamin [extracellular space] + H2O [cytosol] → ADP [cytosol] + Cob(I)alamin [cytosol] + H+ [cytosol] + phosphate [cytosol]
   Genes: (ERR1022479.contigs.RAST.CDS.4918 or ERR1022479.contigs.RAST.CDS.1777) and (ERR1022479.contigs.RAST.CDS.4916 or ERR1022479.contigs.RAST.CDS.1775) and unknown gene and (ERR1022479.contigs.RAST.CDS.4917 or ERR1022479.contigs.RAST.CDS.1776)
   MetaNetX MNXR81871

27. Cob(II)alamin transport via ABC system (CBL2abc)
   ATP [cytosol] + Cob(II)alamin [extracellular space] + H2O [cytosol] → ADP [cytosol] + Cob(II)alamin [cytosol] + H+ [cytosol] + phosphate [cytosol]
   Genes: (ERR1022479.contigs.RAST.CDS.1777 or ERR1022479.contigs.RAST.CDS.4918) and (ERR1022479.contigs.RAST.CDS.4916 or ERR1022479.contigs.RAST.CDS.1775) and (ERR1022479.contigs.RAST.CDS.1776 or ERR1022479.contigs.RAST.CDS.4917)
   MetaNetX MNXR79901

28. cadmium transport out via ABC system (CD2abc1), EC 3.6.3.3, 3.6.3.46
   ATP [cytosol] + Cadmium [cytosol] + H2O [cytosol] → ADP [cytosol] + Cadmium [extracellular space] + H+ [cytosol] + phosphate [cytosol]
   Genes: ERR1022479.contigs.RAST.CDS.3817 or ERR1022479.contigs.RAST.CDS.786 or ERR1022479.contigs.RAST.CDS.3170 or ERR1022479.contigs.RAST.CDS.3495 or ERR1022479.contigs.RAST.CDS.4398 or ERR1022479.contigs.RAST.CDS.2811 or ERR1022479.contigs.RAST.CDS.4011 or ERR1022479.contigs.RAST.CDS.785
   MetaNetX MNXR19981

29. cellobiose transport via PEPPyr PTS (CELBpts)
   cellobiose [extracellular space] + Phosphoenolpyruvate [cytosol] → 6-Phospho-beta-D-glucosyl-(1,4)-D-glucose [cytosol] + Pyruvate [cytosol]
   Genes: (ERR1022479.contigs.RAST.CDS.1994 and ERR1022479.contigs.RAST.CDS.1995) or ERR1022479.contigs.RAST.CDS.2415
   MetaNetX MNXR66727

30. L-cysteinylglycine transport via ABC system (CGLYabc)
   ATP [cytosol] + L-cysteinylglycine [extracellular space] + H2O [cytosol] → ADP [cytosol] + L-cysteinylglycine [cytosol] + H+ [cytosol] + phosphate [cytosol]
   Genes: (ERR1022479.contigs.RAST.CDS.5349 or ERR1022479.contigs.RAST.CDS.404) or (ERR1022479.contigs.RAST.CDS.5061 or ERR1022479.contigs.RAST.CDS.406 or ERR1022479.contigs.RAST.CDS.5347) or (ERR1022479.contigs.RAST.CDS.5348 or ERR1022479.contigs.RAST.CDS.5059 or ERR1022479.contigs.RAST.CDS.405) or ERR1022479.contigs.RAST.CDS.5383 or (ERR1022479.contigs.RAST.CDS.1744 or ERR1022479.contigs.RAST.CDS.5350 or ERR1022479.contigs.RAST.CDS.5386 or ERR1022479.contigs.RAST.CDS.5058 or ERR1022479.contigs.RAST.CDS.408)
   MetaNetX MNXR1130

31. CO2 Transporter via Diffusion (CO2t)
   CO2 [extracellular space] ⇌ CO2 [cytosol]
   MetaNetX MNXR96810

32. cobalt transport in/out via permease (no H+) (COBALTt5)
   Co2+ [cytosol] ⇌ Co2+ [extracellular space]
   Genes: ERR1022479.contigs.RAST.CDS.2927 or ERR1022479.contigs.RAST.CDS.3345
   MetaNetX MNXR82021

33. chromate transport out via proton antiport (CRO4t3)
   chromate [cytosol] + H+ [extracellular space] ⇌ chromate [extracellular space] + H+ [cytosol]
   Genes: ERR1022479.contigs.RAST.CDS.75 or ERR1022479.contigs.RAST.CDS.1781 or ERR1022479.contigs.RAST.CDS.76
   MetaNetX MNXR79905

34. cytosine transport in via proton symport (CSNt2)
   cytosine [extracellular space] + H+ [extracellular space] → cytosine [cytosol] + H+ [cytosol]
   Genes: ERR1022479.contigs.RAST.CDS.3893 or ERR1022479.contigs.RAST.CDS.3103

35. L-cysteine reversible transport via proton symport (CYSt2r)
   L-cysteine [extracellular space] + H+ [extracellular space] ⇌ L-cysteine [cytosol] + H+ [cytosol]

36. D-Alanine Transport via Proton Symport (DALAt2r)
   D-alanine [extracellular space] + H+ [extracellular space] ⇌ D-alanine [cytosol] + H+ [cytosol]
   Genes: ERR1022479.contigs.RAST.CDS.3918 or ERR1022479.contigs.RAST.CDS.648
   MetaNetX MNXR97135

37. Fatty acid (dodecanoate) transport via facilitated irreversible diffusion (DDCAt)
   laurate [extracellular space] ⇌ laurate [cytosol]
   MetaNetX MNXR1481

38. Dextrin uptake via ABC transporter (DEXTRINabc)
   ATP [cytosol] + Dextrin [extracellular space] + H2O [cytosol] → ADP [cytosol] + Dextrin [cytosol] + H+ [cytosol] + phosphate [cytosol]

39. Deoxyribose transport via ABC system (DRIBabc)
   ATP [cytosol] + 2-deoxy-D-ribose [extracellular space] + H2O [cytosol] → ADP [cytosol] + 2-deoxy-D-ribose [cytosol] + H+ [cytosol] + phosphate [cytosol]
   Genes: unknown genes and ERR1022479.contigs.RAST.CDS.5017 and unknown gene
   MetaNetX MNXR53371

40. D-Lactate Transport via Proton Symport (D_LACt2)
   H+ [extracellular space] + D-lactate [extracellular space] ⇌ H+ [cytosol] + D-lactate [cytosol]
   MetaNetX MNXR97838

41. ethanol reversible transport via proton symport (ETOHt2r)
   Ethanol [extracellular space] + H+ [extracellular space] ⇌ Ethanol [cytosol] + H+ [cytosol]

42. iron (II) transport via ABC system (FE2abc)
   ATP [cytosol] + Fe2+ [extracellular space] + H2O [cytosol] → ADP [cytosol] + Fe2+ [cytosol] + H+ [cytosol] + phosphate [cytosol]
   Genes: ERR1022479.contigs.RAST.CDS.4035 or ERR1022479.contigs.RAST.CDS.5492 or ERR1022479.contigs.RAST.CDS.3176 or ERR1022479.contigs.RAST.CDS.4456
   MetaNetX MNXR2211

43. iron (III) transport via ABC system (FE3abc), EC 3.6.3.30
   ATP [cytosol] + Fe3+ [extracellular space] + H2O [cytosol] → ADP [cytosol] + Fe3+ [cytosol] + H+ [cytosol] + phosphate [cytosol]
   MetaNetX MNXR2227

44. Folate Transport via Proton Symport (FOLt)
   Folate [extracellular space] + H+ [extracellular space] ⇌ Folate [cytosol] + H+ [cytosol]
   MetaNetX MNXR99612

45. formate transport in via proton symport (FORt2r)
   Formate [extracellular space] + H+ [extracellular space] ⇌ Formate [cytosol] + H+ [cytosol]
   Genes: ERR1022479.contigs.RAST.CDS.3684
   MetaNetX MNXR2278

46. D-fructose transport via PEP:Pyr PTS (FRUpts)
   D-Fructose [extracellular space] + Phosphoenolpyruvate [cytosol] → D-Fructose 1-phosphate [cytosol] + Pyruvate [cytosol]
   Genes: (ERR1022479.contigs.RAST.CDS.845 or ERR1022479.contigs.RAST.CDS.3197) and (ERR1022479.contigs.RAST.CDS.845 or ERR1022479.contigs.RAST.CDS.3197) and (ERR1022479.contigs.RAST.CDS.693 or ERR1022479.contigs.RAST.CDS.4615 or ERR1022479.contigs.RAST.CDS.2081) and (ERR1022479.contigs.RAST.CDS.845 or ERR1022479.contigs.RAST.CDS.3197) and ERR1022479.contigs.RAST.CDS.2081
   MetaNetX MNXR82881

47. fumarate irreversible transport via symport (FUMt2)
   Fumarate [extracellular space] + H+ [extracellular space] → Fumarate [cytosol] + H+ [cytosol]

48. Galactitol transport via PEP:Pyr PTS (GALTpts)
   galactitol [extracellular space] + Phosphoenolpyruvate [cytosol] → Galactitol 1-phosphate [cytosol] + Pyruvate [cytosol]
   Genes: unknown gene and ERR1022479.contigs.RAST.CDS.2081 and (ERR1022479.contigs.RAST.CDS.4615 or ERR1022479.contigs.RAST.CDS.693 or ERR1022479.contigs.RAST.CDS.2081) and unknown genes
   MetaNetX MNXR2532

49. D-galactose transport via ABC system (GALabc), EC 3.6.3.17
   ATP [cytosol] + D-Galactose [extracellular space] + H2O [cytosol] → ADP [cytosol] + D-Galactose [cytosol] + H+ [cytosol] + phosphate [cytosol]
   Genes: ERR1022479.contigs.RAST.CDS.2867 and ERR1022479.contigs.RAST.CDS.2866 and ERR1022479.contigs.RAST.CDS.2862
   MetaNetX MNXR50923

50. D-glucosamine transport via PEP:Pyr PTS (GAMpts)
   D-Glucosamine [extracellular space] + Phosphoenolpyruvate [cytosol] → D-Glucosamine 6-phosphate [cytosol] + Pyruvate [cytosol]
   Genes: ERR1022479.contigs.RAST.CDS.2081 and (ERR1022479.contigs.RAST.CDS.2081 or ERR1022479.contigs.RAST.CDS.4615 or ERR1022479.contigs.RAST.CDS.693)
   MetaNetX MNXR2545

51. D-glucose transport via ABC system (GLCabc), EC 3.6.3.17
   ATP [cytosol] + D-glucose [extracellular space] + H2O [cytosol] → ADP [cytosol] + D-glucose [cytosol] + H+ [cytosol] + phosphate [cytosol]
   Genes: ((ERR1022479.contigs.RAST.CDS.378 or ERR1022479.contigs.RAST.CDS.1973 or ERR1022479.contigs.RAST.CDS.2117 or ERR1022479.contigs.RAST.CDS.2859) and (ERR1022479.contigs.RAST.CDS.1974 or ERR1022479.contigs.RAST.CDS.2860 or ERR1022479.contigs.RAST.CDS.2118 or ERR1022479.contigs.RAST.CDS.379) and (ERR1022479.contigs.RAST.CDS.2858 or ERR1022479.contigs.RAST.CDS.377 or ERR1022479.contigs.RAST.CDS.2116 or ERR1022479.contigs.RAST.CDS.1972)) or (ERR1022479.contigs.RAST.CDS.678 or ERR1022479.contigs.RAST.CDS.2795 or ERR1022479.contigs.RAST.CDS.3408)
   MetaNetX MNXR93922

52. D-glucose transport via PEP:Pyr PTS (GLCpts)
   D-glucose [extracellular space] + Phosphoenolpyruvate [cytosol] → D-Glucose 6-phosphate [cytosol] + Pyruvate [cytosol]
   Genes: (ERR1022479.contigs.RAST.CDS.4347 and ERR1022479.contigs.RAST.CDS.4347 and (ERR1022479.contigs.RAST.CDS.4347 or ERR1022479.contigs.RAST.CDS.1116 or ERR1022479.contigs.RAST.CDS.2081)) or ((ERR1022479.contigs.RAST.CDS.4347 or ERR1022479.contigs.RAST.CDS.2081 or ERR1022479.contigs.RAST.CDS.1116) and (ERR1022479.contigs.RAST.CDS.4615 or ERR1022479.contigs.RAST.CDS.2081 or ERR1022479.contigs.RAST.CDS.693) and ERR1022479.contigs.RAST.CDS.2081 and ERR1022479.contigs.RAST.CDS.4347 and ERR1022479.contigs.RAST.CDS.4347) or ((ERR1022479.contigs.RAST.CDS.1197 or ERR1022479.contigs.RAST.CDS.3925) and (ERR1022479.contigs.RAST.CDS.3925 or ERR1022479.contigs.RAST.CDS.1197))
   MetaNetX MNXR93928

53. L-glutamine reversible transport via proton symport (GLNt2r)
   L-glutamine [extracellular space] + H+ [extracellular space] ⇌ L-glutamine [cytosol] + H+ [cytosol]

54. L-glutamate transport via proton symport, reversible (GLUt2r)
   L-glutamate [extracellular space] + H+ [extracellular space] ⇌ L-glutamate [cytosol] + H+ [cytosol]
   Genes: ERR1022479.contigs.RAST.CDS.2649 or ERR1022479.contigs.RAST.CDS.4207
   MetaNetX MNXR31615

55. Glycyl-L-asparagine transport via ABC system (GLYASNabc)
   ATP [cytosol] + Glycyl-L-asparagine [extracellular space] + H2O [cytosol] → ADP [cytosol] + Glycyl-L-asparagine [cytosol] + H+ [cytosol] + phosphate [cytosol]
   Genes: (ERR1022479.contigs.RAST.CDS.404 or ERR1022479.contigs.RAST.CDS.5349) or (ERR1022479.contigs.RAST.CDS.406 or ERR1022479.contigs.RAST.CDS.5061 or ERR1022479.contigs.RAST.CDS.5347) or (ERR1022479.contigs.RAST.CDS.5059 or ERR1022479.contigs.RAST.CDS.5348 or ERR1022479.contigs.RAST.CDS.405) or ERR1022479.contigs.RAST.CDS.5383 or (ERR1022479.contigs.RAST.CDS.1744 or ERR1022479.contigs.RAST.CDS.5386 or ERR1022479.contigs.RAST.CDS.5350 or ERR1022479.contigs.RAST.CDS.5058 or ERR1022479.contigs.RAST.CDS.408)
   MetaNetX MNXR66738

56. Glycyl-L-aspartate transport via ABC system (GLYASPabc)
   ATP [cytosol] + Glycyl-L-aspartate [extracellular space] + H2O [cytosol] → ADP [cytosol] + Glycyl-L-aspartate [cytosol] + H+ [cytosol] + phosphate [cytosol]
   Genes: (ERR1022479.contigs.RAST.CDS.5349 or ERR1022479.contigs.RAST.CDS.404) or (ERR1022479.contigs.RAST.CDS.5061 or ERR1022479.contigs.RAST.CDS.406 or ERR1022479.contigs.RAST.CDS.5347) or (ERR1022479.contigs.RAST.CDS.405 or ERR1022479.contigs.RAST.CDS.5059 or ERR1022479.contigs.RAST.CDS.5348) or ERR1022479.contigs.RAST.CDS.5383 or (ERR1022479.contigs.RAST.CDS.1744 or ERR1022479.contigs.RAST.CDS.5350 or ERR1022479.contigs.RAST.CDS.5386 or ERR1022479.contigs.RAST.CDS.408 or ERR1022479.contigs.RAST.CDS.5058)
   MetaNetX MNXR66732

57. sn-Glycerol 3-phosphate transport via ABC system (GLYC3Pabc), EC 3.6.3.20
   ATP [cytosol] + Glycerol 3-phosphate [extracellular space] + H2O [cytosol] → ADP [cytosol] + Glycerol 3-phosphate [cytosol] + H+ [cytosol] + phosphate [cytosol]
   Genes: ERR1022479.contigs.RAST.CDS.5539
   MetaNetX MNXR2750

58. Gly-Cys ABC transporter (GLYCYSabc)
   ATP [cytosol] + Gly-Cys [extracellular space] + H2O [cytosol] → ADP [cytosol] + Gly-Cys [cytosol] + H+ [cytosol] + phosphate [cytosol]
   Genes: (ERR1022479.contigs.RAST.CDS.5349 or ERR1022479.contigs.RAST.CDS.404) or (ERR1022479.contigs.RAST.CDS.406 or ERR1022479.contigs.RAST.CDS.5061 or ERR1022479.contigs.RAST.CDS.5347) or (ERR1022479.contigs.RAST.CDS.5059 or ERR1022479.contigs.RAST.CDS.5348 or ERR1022479.contigs.RAST.CDS.405) or ERR1022479.contigs.RAST.CDS.5383 or (ERR1022479.contigs.RAST.CDS.5058 or ERR1022479.contigs.RAST.CDS.408 or ERR1022479.contigs.RAST.CDS.5386 or ERR1022479.contigs.RAST.CDS.5350 or ERR1022479.contigs.RAST.CDS.1744)
   MetaNetX MNXR29608

59. Glycerol Transport via Channel (GLYCt)
   Glycerol [cytosol] ⇌ Glycerol [extracellular space]
   MetaNetX MNXR100343

60. Glycyl-L-glutamine transport via ABC system (GLYGLNabc)
   ATP [cytosol] + Glycyl-L-glutamine [extracellular space] + H2O [cytosol] → ADP [cytosol] + Glycyl-L-glutamine [cytosol] + H+ [cytosol] + phosphate [cytosol]
   Genes: (ERR1022479.contigs.RAST.CDS.5349 or ERR1022479.contigs.RAST.CDS.404) or (ERR1022479.contigs.RAST.CDS.5061 or ERR1022479.contigs.RAST.CDS.406 or ERR1022479.contigs.RAST.CDS.5347) or (ERR1022479.contigs.RAST.CDS.5059 or ERR1022479.contigs.RAST.CDS.5348 or ERR1022479.contigs.RAST.CDS.405) or ERR1022479.contigs.RAST.CDS.5383 or (ERR1022479.contigs.RAST.CDS.408 or ERR1022479.contigs.RAST.CDS.5058 or ERR1022479.contigs.RAST.CDS.5386 or ERR1022479.contigs.RAST.CDS.5350 or ERR1022479.contigs.RAST.CDS.1744)
   MetaNetX MNXR66739

61. Glycyl-L-glutamate transport via ABC system (GLYGLUabc)
   ATP [cytosol] + Glycyl-L-glutamate [extracellular space] + H2O [cytosol] → ADP [cytosol] + Glycyl-L-glutamate [cytosol] + H+ [cytosol] + phosphate [cytosol]
   Genes: (ERR1022479.contigs.RAST.CDS.5349 or ERR1022479.contigs.RAST.CDS.404) or (ERR1022479.contigs.RAST.CDS.5347 or ERR1022479.contigs.RAST.CDS.406 or ERR1022479.contigs.RAST.CDS.5061) or (ERR1022479.contigs.RAST.CDS.5059 or ERR1022479.contigs.RAST.CDS.5348 or ERR1022479.contigs.RAST.CDS.405) or ERR1022479.contigs.RAST.CDS.5383 or (ERR1022479.contigs.RAST.CDS.5058 or ERR1022479.contigs.RAST.CDS.408 or ERR1022479.contigs.RAST.CDS.1744 or ERR1022479.contigs.RAST.CDS.5386 or ERR1022479.contigs.RAST.CDS.5350)
   MetaNetX MNXR66729

62. Transport of Glycylleucine by the Apical Pept1 Amino Acid Transporters (GLYLEUPEPT1tc)
   Glycylleucine [extracellular space] + H+ [extracellular space] → Glycylleucine [cytosol] + H+ [cytosol]
   Genes: (ERR1022479.contigs.RAST.CDS.5349 or ERR1022479.contigs.RAST.CDS.404) or (ERR1022479.contigs.RAST.CDS.5347 or ERR1022479.contigs.RAST.CDS.406 or ERR1022479.contigs.RAST.CDS.5061) or (ERR1022479.contigs.RAST.CDS.5348 or ERR1022479.contigs.RAST.CDS.5059 or ERR1022479.contigs.RAST.CDS.405) or ERR1022479.contigs.RAST.CDS.5383 or (ERR1022479.contigs.RAST.CDS.5058 or ERR1022479.contigs.RAST.CDS.408 or ERR1022479.contigs.RAST.CDS.5350 or ERR1022479.contigs.RAST.CDS.5386 or ERR1022479.contigs.RAST.CDS.1744)
   MetaNetX MNXR100350

63. Glycyl-L-methionine transport via ABC system (GLYMETabc)
   ATP [cytosol] + Glycyl-L-methionine [extracellular space] + H2O [cytosol] → ADP [cytosol] + Glycyl-L-methionine [cytosol] + H+ [cytosol] + phosphate [cytosol]
   Genes: (ERR1022479.contigs.RAST.CDS.404 or ERR1022479.contigs.RAST.CDS.5349) or (ERR1022479.contigs.RAST.CDS.5347 or ERR1022479.contigs.RAST.CDS.406 or ERR1022479.contigs.RAST.CDS.5061) or (ERR1022479.contigs.RAST.CDS.5348 or ERR1022479.contigs.RAST.CDS.5059 or ERR1022479.contigs.RAST.CDS.405) or ERR1022479.contigs.RAST.CDS.5383 or (ERR1022479.contigs.RAST.CDS.408 or ERR1022479.contigs.RAST.CDS.5058 or ERR1022479.contigs.RAST.CDS.5386 or ERR1022479.contigs.RAST.CDS.5350 or ERR1022479.contigs.RAST.CDS.1744)
   MetaNetX MNXR66730

64. Glycyl-L-phenylalanine transport via ABC system (GLYPHEabc)
   ATP [cytosol] + Glycylphenylalanine [extracellular space] + H2O [cytosol] → ADP [cytosol] + Glycylphenylalanine [cytosol] + H+ [cytosol] + phosphate [cytosol]
   Genes: (ERR1022479.contigs.RAST.CDS.5349 or ERR1022479.contigs.RAST.CDS.404) or (ERR1022479.contigs.RAST.CDS.5061 or ERR1022479.contigs.RAST.CDS.406 or ERR1022479.contigs.RAST.CDS.5347) or (ERR1022479.contigs.RAST.CDS.405 or ERR1022479.contigs.RAST.CDS.5348 or ERR1022479.contigs.RAST.CDS.5059) or ERR1022479.contigs.RAST.CDS.5383 or (ERR1022479.contigs.RAST.CDS.5058 or ERR1022479.contigs.RAST.CDS.408 or ERR1022479.contigs.RAST.CDS.5386 or ERR1022479.contigs.RAST.CDS.5350 or ERR1022479.contigs.RAST.CDS.1744)
   MetaNetX MNXR29610